Fluorobenzoate degradation in Enterococcus gallinarum
Subsystem of 1353.8 (emmamglass/PATHGENN), a genome-scale metabolic model of Enterococcus gallinarum. It holds 3 reactions and 3 genes.
The model file names no subsystems; reactions are grouped by the subsystem or pathway that their identifiers have in BiGG, VMH, KEGG or MetaCyc, so a group may be only a fragment of its pathway.
The model names genes by KEGG entries, such as aka:TKWG_19600. These are probably homologs, not this organism's own genes.

- 4-Fluoromuconolactone => 3-Fluoro-cis,cis-muconate + H+ in the cytosol. 4-fluoromuconolactone lyase (decyclizing) (EC 5.5.1.1), encoded by aka:TKWG_19600.
- 5-Fluoromuconolactone + H2O <=> F- + 2 H+ + Maleylacetate in the cytosol. 5-fluoromuconolactone lactonohydrolase (EC 3.1.1.45), encoded by lgl:AO203_08880 or llu:AKJ09_01258.
- H2O + 4-Fluoromuconolactone <=> 2 H+ + F- + Maleylacetate in the cytosol. 4-fluoromuconolactone lactonohydrolase (EC 3.1.1.45), encoded by lgl:AO203_08880 or llu:AKJ09_01258.

Genes: aka:TKWG_19600, lgl:AO203_08880, llu:AKJ09_01258